SRR9205987.asm1 (Gibbons-Lab/2021_microbiome_course_data): Carbohydrates and related molecules
Organism: an organism or community that the file does not name
6 reactions and 4 genes.
The model file names no subsystems; reactions are grouped by the subsystem or pathway that their identifiers have in BiGG, VMH, KEGG or MetaCyc, so a group may be only a fragment of its pathway.

reaction | equation | compartment | EC | gene rule | PMID
ALDD5: Aldehyde dehydrogenase  pentanal  NAD | H2O + NAD+ + Pentanal => 2 H+ + NADH + Pentanoate | cytosol | 1.2.1.19, 1.2.1.24, 1.2.1.3 | - | -
FORAMD | Formamide + H2O => Formate + Ammonium | cytosol | 3.5.1.49 | - | -
INSCR: Inositol catabolic reactions  lumped | 2-Inosose + ATP => ADP + Dihydroxyacetone phosphate + 2 H+ + Malonate semialdehyde | cytosol | - | k141_78_174 | -
LAAF: Alpha N arabinofuranosidase | Alpha L Arabinan + 3 H2O => 3 L-Arabinose | extracellular space | - | k141_36_21 | -
PGMT_B: B phosphoglucomutase | Beta D glucose 6 phosphate <=> Beta D Glucose 1 phosphate | cytosol | 5.4.2.6 | k141_27_65 | -
SUCD5_BS: Succinate dehydrogenase | FADH2 [cytosol] + 2 H+ [extracellular space] + Menaquinone 7 [cytosol] => FAD [cytosol] + 2 H+ [cytosol] + Menaquinol 7 [cytosol] | several | - | k141_3_105 | -